Glycerolipid metabolism - Sphingopyxis macrogoltabida EY-1
KEGG pathway smag00561
Organism: Sphingopyxis macrogoltabida EY-1 (Prokaryotes > Bacteria > Alphaproteobacteria > Sphingopyxis)
Projected from a reference pathway through KEGG orthologs, so not all of it need apply to this organism.
Class: Metabolism > Lipid metabolism

## Acylglycerol degradation (module M00098, complete in this genome)
Step 1: Triacylglycerol => 1,2-Diacyl-sn-glycerol. Triacylglycerol + H2O <=> 1,2-Diacyl-sn-glycerol + Fatty acid (R02250, EC 3.1.1.3). Catalysed by TAG lipase / steryl ester hydrolase / phospholipase A2 / LPA acyltransferase: AN936_15730.
Step 2: 1,2-Diacyl-sn-glycerol => 1-Acylglycerol. 1,2-Diacyl-sn-glycerol + H2O <=> 1-Acylglycerol + Fatty acid (R02687, EC 3.1.1.3). Catalysed by TAG lipase / steryl ester hydrolase / phospholipase A2 / LPA acyltransferase: AN936_15730.
Step 3: 1-Acylglycerol => Glycerol. 1-Acylglycerol + H2O <=> Glycerol + Fatty acid (R01351, EC 3.1.1.23). Catalysed by acylglycerol lipase: AN936_15725.

## Further reactions
* sn-Glycerol 3-phosphate => 1-Acyl-sn-glycerol 3-phosphate. sn-Glycerol 3-phosphate + Acyl-CoA <=> 1-Acyl-sn-glycerol 3-phosphate + CoA (R00851, EC 2.3.1.15). Catalysed by glycerol-3-phosphate O-acyltransferase: AN936_15740.
* 1-Acyl-sn-glycerol 3-phosphate => Phosphatidate. Phosphatidate + CoA <=> 1-Acyl-sn-glycerol 3-phosphate + Acyl-CoA (R02241, EC 2.3.1.51). Catalysed by 1-acyl-sn-glycerol-3-phosphate acyltransferase: AN936_20260; TAG lipase / steryl ester hydrolase / phospholipase A2 / LPA acyltransferase: AN936_15730.
* 1,2-Diacyl-sn-glycerol => Triacylglycerol. Triacylglycerol + CoA <=> 1,2-Diacyl-sn-glycerol + Acyl-CoA (R02251, EC 2.3.1.20). Catalysed by wax synthase / diacylglycerol O-acyltransferase: AN936_08065, AN936_15735, AN936_17480.
* Glycerol => sn-Glycerol 3-phosphate. ATP + Glycerol <=> ADP + sn-Glycerol 3-phosphate (R00847, EC 2.7.1.30). Catalysed by glycerol kinase: AN936_04320.
* Acyl phosphate + sn-Glycerol 3-phosphate => 1-Acyl-sn-glycerol 3-phosphate. Acyl phosphate + sn-Glycerol 3-phosphate <=> 1-Acyl-sn-glycerol 3-phosphate + Orthophosphate (R12241, EC 2.3.1.275). Catalysed by acyl phosphate:glycerol-3-phosphate acyltransferase: AN936_07735.
* 1,2-Diacyl-sn-glycerol => 1,2-Diacyl-3-alpha-D-glucosyl-sn-glycerol. UDP-glucose + 1,2-Diacyl-sn-glycerol <=> UDP + 1,2-Diacyl-3-alpha-D-glucosyl-sn-glycerol (R10850, EC 2.4.1.337). Catalysed by 1,2-diacylglycerol 3-alpha-glucosyltransferase/glucuronosyltransferase: AN936_15165.
* D-Glyceraldehyde <=> D-Glycerate. D-Glyceraldehyde + NAD+ + H2O <=> D-Glycerate + NADH + H+ (R01752, EC 1.2.1.3). Catalysed by aldehyde dehydrogenase (NAD+): AN936_08155, AN936_08315, AN936_13240, AN936_13265, AN936_15245, AN936_16320.
* Acyl-[acyl-carrier protein] => Acyl phosphate. Acyl-[acyl-carrier protein] + Orthophosphate <=> Acyl phosphate + Acyl-carrier protein (R12240, EC 2.3.1.274). Catalysed by phosphate acyltransferase: AN936_10885.

## Modules complete in this genome
* Acylglycerol degradation (M00098)
